312175.13 (emmamglass/PATHGENN): Citrate cycle (TCA cycle)
Organism: Leptospira interrogans serovar Bataviae
12 reactions and 16 genes.
The model file names no subsystems; reactions are grouped by the subsystem or pathway that their identifiers have in BiGG, VMH, KEGG or MetaCyc, so a group may be only a fragment of its pathway.
Identifiers like lil:LA_1101 are KEGG genes, often of other species, which seem to stand in for this genome's matching genes.

1. Succinate Thiokinase (rxn28991_c), EC 6.2.1.5
   Succinate + ATP + CoA <-> ADP + Phosphate + Succinyl-CoA  (cytosol)
   Genes: lil:LA_1101 or lil:LA_1102

2. 2-oxoacid dehydrogenase family protein (rxn31235_c), EC 2.3.1.61
   Succinyl-CoA + Dihydrolipoamide-E <-> S-Succinyldihydrolipoamide-E + CoA  (cytosol)
   Genes: lil:LA_1222

3. 2-oxoglutarate dehydrogenase E1 component, putative / oxoglutarate decarboxylase, putative / alpha-ketoglutaric dehydrogenase, putative (rxn31243_c), EC 1.2.4.2
   3-Carboxy-1-hydroxypropyl-ThPP + Enzyme N6-(lipoyl)lysine <-> S-Succinyldihydrolipoamide-E + TPP  (cytosol)
   Genes: lil:LA_1224

4. 2-Oxoglutarate Dehydrogenase E1 Component, Putative / Oxoglutarate Decarboxylase, Putative / Alpha-Ketoglutaric Dehydrogenase, Putative (rxn31217_c), EC 1.2.4.2
   2-Oxoglutarate + TPP + H+ -> 3-Carboxy-1-hydroxypropyl-ThPP + CO2  (cytosol)
   Genes: lil:LA_1224

5. Fumarate Hydratase (rxn33856_c), EC 4.2.1.2
   L-Malate <-> H2O + Fumarate  (cytosol)
   Genes: lil:LA_0185

6. Complex_II (rxn30643_c), EC 1.3.5.1
   Succinate + Q <-> Fumarate + QH2  (cytosol)
   Genes: lil:LA_1897 or lil:LA_1898 or caba:SBC2_75270 or lil:LA_1896

7. Malate Dehydrogenase (Nad) (rxn34245_c), EC 1.1.1.299, 1.1.1.37
   NAD + L-Malate <-> NADH + Oxaloacetate + H+  (cytosol)
   Genes: lil:LA_2139

8. Citrate Synthase (rxn34204_c), EC 2.3.3.1, 2.3.3.16, 2.3.3.3
   H2O + Acetyl-CoA + Oxaloacetate -> Citrate + CoA + H+  (cytosol)
   Genes: lil:LA_0671 or lil:LA_0790

9. Aconitate Hydratase (rxn33231_c), EC 4.2.1.3, 4.2.1.4
   Citrate <-> H2O + cis-Aconitate  (cytosol)
   Genes: lil:LB_327 or hyf:DTO96_101282

10. Aconitate Hydratase, Cytoplasmic, Putative / Citrate Hydro-Lyase/Aconitase, Putative (rxn34304_c), EC 4.2.1.3
   cis-Aconitate + H2O <-> Isocitrate  (cytosol)
   Genes: lil:LB_327 or hyf:DTO96_101282

11. Isocitrate:Nadp+ Oxidoreductase (rxn32171_c), EC 1.1.1.42
   Isocitrate + NADP <-> NADPH + H+ + Oxalosuccinate  (cytosol)
   Genes: lil:LA_4067 or lil:LA_4171

12. IDH (ambiguous) (rxn25051_c), EC 1.1.1.42, 4.1.1.-
   Oxalosuccinate + H+ -> CO2 + 2-Oxoglutarate  (cytosol)
   Genes: lil:LA_4067 or lil:LA_4171